Central Metabolism in Acidobacterium capsulatum ATCC 51196
Subsystem of EMBL GEMs Acidobacterium capsulatum ATCC 51196, a genome-scale metabolic model of Acidobacterium capsulatum ATCC 51196. It holds 6 reactions and 11 genes.
The model file names no subsystems; reactions are grouped by the subsystem or pathway that their identifiers have in BiGG, VMH, KEGG or MetaCyc, so a group may be only a fragment of its pathway.

1. Glycerol-3-phosphate dehydrogenase (FAD) (G3PD), EC 1.1.99.5
   FAD + Glycerol 3-phosphate -> Dihydroxyacetone phosphate + FADH2  (cytosol)
   Genes: WP_015896006.1

2. Isobutyryl-CoA mutase (IBTMr), EC 5.4.99.13
   Butanoyl-CoA <-> Isobutyryl-CoA  (cytosol)
   Genes: WP_015897894.1 and WP_052294770.1

3. Inositol 2-dehydrogenase (INS2D), EC 1.1.1.18
   Myo-Inositol + NAD+ -> H+ + NADH + 2-Inosose  (cytosol)
   Genes: WP_015898136.1 or WP_085947576.1

4. 3-oxoacid CoA-transferase (Succinyl-CoA: acetoacetate) (OCOAT1), EC 2.8.3.5
   Acetoacetate + Succinyl-CoA -> Acetoacetyl-CoA + Succinate  (cytosol)
   Genes: WP_015896091.1 or (WP_015896091.1 and WP_015896093.1)

5. Fumarate reductase / succinate dehydrogenase (irreversible) (periplasmic, membrane potential dissipating) (FRD2rpp)
   Menaquinone 8 [cytosol] + Succinate [cytosol] + 2 H+ [periplasm] -> Fumarate [cytosol] + 2 H+ [cytosol] + Menaquinol 8 [cytosol]
   Genes: WP_012680509.1 and WP_012680510.1 and WP_012680511.1

6. Pyruvate synthase (POR)
   CoA + Pyruvate + Ferredoxin (oxidized form 4:2) -> Acetyl-CoA + CO2 + H+ + Ferredoxin (reduced form 4:2)  (cytosol)
   Genes: WP_015897750.1